A KEGG organism pathway
Organism: Mycoplasmopsis phocirhinis (Prokaryotes > Bacteria > Mycoplasmatota > Mycoplasmopsis)
Genes are placed on KEGG's reference pathway by orthology. The organism may not use every step.
Only part of this genome's gene assignments is listed here.

[Reactions]
- 3-Phospho-D-glyceroyl phosphate <=> D-Glyceraldehyde 3-phosphate. D-Glyceraldehyde 3-phosphate + Orthophosphate + NAD+ <=> 3-Phospho-D-glyceroyl phosphate + NADH + H+ (R01061, EC 1.2.1.12). Catalysed by glyceraldehyde 3-phosphate dehydrogenase (phosphorylating): gap (EG856_02110).
- D-Glyceraldehyde 3-phosphate <=> Glycerone phosphate (R01015, EC 5.3.1.1). Catalysed by triosephosphate isomerase (TIM): EG856_01185.
- D-Glyceraldehyde 3-phosphate + Glycerone phosphate <=> D-Fructose 1,6-bisphosphate. D-Fructose 1,6-bisphosphate <=> Glycerone phosphate + D-Glyceraldehyde 3-phosphate (R01068, EC 4.1.2.13). Catalysed by fructose-bisphosphate aldolase, class II: fba (EG856_02570).
- D-Erythrose 4-phosphate + Glycerone phosphate <=> Sedoheptulose 1,7-bisphosphate. Sedoheptulose 1,7-bisphosphate <=> Glycerone phosphate + D-Erythrose 4-phosphate (R01829, EC 4.1.2.13). Catalysed by fructose-bisphosphate aldolase, class II: fba.
- D-Fructose 6-phosphate <=> alpha-D-Glucose 6-phosphate. alpha-D-Glucose 6-phosphate <=> D-Fructose 6-phosphate (R13199, EC 5.3.1.9). Catalysed by glucose-6-phosphate isomerase: EG856_03545.
- alpha-D-Glucose 6-phosphate <=> beta-D-Glucose 6-phosphate (R02739, EC 5.3.1.9). Catalysed by glucose-6-phosphate isomerase: EG856_03545.
- Pyruvate <=> Phosphoenolpyruvate. ATP + Pyruvate <=> ADP + Phosphoenolpyruvate (R00200, EC 2.7.1.40). Catalysed by pyruvate kinase: pyk (EG856_01300).
- Pyruvate <=> Acetyl-CoA. Pyruvate + CoA + NAD+ <=> Acetyl-CoA + CO2 + NADH + H+ (R00209, EC 1.2.1.104). Catalysed by dihydrolipoyl dehydrogenase: lpdA (EG856_00390).
- 2-Oxoglutarate <=> Succinyl-CoA. 2-Oxoglutarate + CoA + NAD+ <=> Succinyl-CoA + CO2 + NADH + H+ (R08549, EC 1.2.1.105). Catalysed by dihydrolipoyl dehydrogenase: lpdA.
- D-Fructose 6-phosphate <=> D-Erythrose 4-phosphate. D-Fructose 6-phosphate + Orthophosphate <=> Acetyl phosphate + D-Erythrose 4-phosphate + H2O (R00761, EC 4.1.2.22). Catalysed by xylulose-5-phosphate/fructose-6-phosphate phosphoketolase: EG856_02125.
- alpha-D-Glucose 6-phosphate <=> beta-D-Fructose 6-phosphate (R02740, EC 5.3.1.9). Catalysed by glucose-6-phosphate isomerase: EG856_03545.
- D-Fructose 1-phosphate <=> Glycerone phosphate. D-Fructose 1-phosphate <=> Glycerone phosphate + D-Glyceraldehyde (R02568, EC 4.1.2.13). Catalysed by fructose-bisphosphate aldolase, class II: fba.

Name of this pathway: Microbial metabolism in diverse environments - Mycoplasmopsis phocirhinis
KEGG pathway mphi01120
Class: Pathway map
